iYL1228 strain model KP9724: Phenylalanine Metabolism
Organism: Klebsiella pneumoniae strain KP9724
3 reactions and 10 genes.

1. 1,2-Dihydroxy-1,2-dihydrophenylacetyl-CoA Hydratase/Isomerase/Ketothiolase complex
   1,2-Dihydroxy-1,2-dihydrophenylacetyl-CoA + Coenzyme A + 2 H2O => (3S)-3-Hydroxyadipyl-CoA + Acetyl-CoA + Hydrogen + H+  (cytosol)
   Genes: paaJ [KPN_01478] and paaZ [KPN_01468] and paaG [KPN_01475]

2. 3-hydroxyadipyl-CoA dehydrogenase
   (3S)-3-Hydroxyadipyl-CoA => Hydrogen + 3-Oxoadipyl-CoA  (cytosol)
   Genes: paaH [KPN_01476] and paaF [KPN_01474]

3. Phenylacetyl-CoA oxygenase/reductase
   Hydrogen + O2 + Phenylacetyl-CoA => 1,2-Dihydroxy-1,2-dihydrophenylacetyl-CoA  (cytosol)
   Genes: paaC [KPN_01471] and paaE [KPN_01473] and paaB [KPN_01470] and paaD [KPN_01472] and paaA [KPN_01469]